Vitamin B6 metabolism in Pseudomonas aeruginosa
Subsystem of Pseudomonas_aeruginosa_T38079_SEED_model (liaochen1988/Source_code_for_Pseudomonas_Metabolomics_Paper), a genome-scale metabolic model of Pseudomonas aeruginosa. It holds 13 reactions and 13 genes.
The model file names no subsystems; reactions are grouped by the subsystem or pathway that their identifiers have in BiGG, VMH, KEGG or MetaCyc, so a group may be only a fragment of its pathway.

- H2O + NAD + D-Erythrose4-phosphate → NADH + 2 H+ + 4-Phosphoerythronate in the cytosol_0. D-erythrose 4-phosphate:NAD+ oxidoreductase (EC 1.2.1.72), encoded by fig|287.6628.peg.1833 or fig|287.6628.peg.601.
- NAD + 4-Phosphoerythronate ⇌ NADH + H+ + 2-Oxo-3-hydroxy-4-phosphobutanoate in the cytosol_0. 4-phospho-D-erythronate:NAD+ 2-oxidoreductase (EC 1.1.1.290), encoded by fig|287.6628.peg.3880.
- 2-Oxoglutarate + 4-(Phosphonooxy)-threonine ⇌ L-Glutamate + 2-Oxo-3-hydroxy-4-phosphobutanoate in the cytosol_0. O-Phospho-4-hydroxy-L-threonine:2-oxoglutarate aminotransferase (EC 2.6.1.52), encoded by fig|287.6628.peg.1863.
- NAD + 4-(Phosphonooxy)-threonine ⇌ NADH + H+ + 2-Amino-3-oxo-4-phosphonooxybutyrate in the cytosol_0. NAD-dependent threonine 4-phosphate dehydrogenase (EC 1.1.1.262), encoded by (fig|287.6628.peg.3098 or fig|287.6628.peg.645) or (fig|287.6628.peg.645 or fig|287.6628.peg.3098).
- H+ + 2-Amino-3-oxo-4-phosphonooxybutyrate → CO2 + 3-Amino-2-oxopropyl phosphate in the cytosol_0. rxn05116, encoded by fig|287.6628.peg.645 or fig|287.6628.peg.3098.
- 1-deoxy-D-xylulose5-phosphate + 3-Amino-2-oxopropyl phosphate → 2 H2O + Phosphate + H+ + Pyridoxine phosphate in the cytosol_0. pyridoxine 5'-phosphate synthase (EC 2.6.99.2), encoded by fig|287.6628.peg.4652.
- ATP + Pyridoxol ⇌ ADP + H+ + Pyridoxine phosphate in the cytosol_0. ATP pyridoxine 5 phosphotransferase (EC 2.7.1.-, 2.7.1.35), encoded by fig|287.6628.peg.6384 or (fig|287.6628.peg.3624 or fig|287.6628.peg.6363).
- O2 + Pyridoxine phosphate → Pyridoxal phosphate + H2O2 in the cytosol_0. Pyridoxine 5-phosphate:oxygen oxidoreductase (deaminating) (EC 1.4.3.5), encoded by fig|287.6628.peg.4374.
- ATP + Pyridoxal ⇌ ADP + Pyridoxal phosphate + H+ in the cytosol_0. ATP:pyridoxal 5'-phosphotransferase (EC 2.7.1.35), encoded by fig|287.6628.peg.6384 or (fig|287.6628.peg.6363 or fig|287.6628.peg.3624).
- H2O + 4-(Phosphonooxy)-threonine → Phosphate + 4-Hydroxy-L-threonine in the cytosol_0. O-Phospho-4-hydroxy-L-threonine phospho-lyase (adding water) (EC 4.2.3.1), encoded by fig|287.6628.peg.1277.
- ATP + PM ⇌ ADP + H+ + Pyridoxamine phosphate in the cytosol_0. ATP:pyridoxal 5'-phosphotransferase (EC 2.7.1.35), encoded by fig|287.6628.peg.6384 or (fig|287.6628.peg.3624 or fig|287.6628.peg.6363).
- H2O + O2 + Pyridoxamine phosphate → NH3 + Pyridoxal phosphate + H2O2 in the cytosol_0. Pyridoxamine-5'-phosphate:oxygen oxidoreductase (deaminating) (EC 1.4.3.5), encoded by fig|287.6628.peg.4374.
- O2 + Pyridoxol → H2O2 + Pyridoxal in the cytosol_0. Pyridoxine:oxygen oxidoreductase (deaminating) (EC 1.1.3.12, 1.4.3.5), encoded by fig|287.6628.peg.1304 or fig|287.6628.peg.1304.